Cardiolipin Biosynthesis CL(22:5(7Z,10Z,13Z,16Z,19Z)/18:1(9Z)/14:0/16:1(9Z)) (SMP0241411)

Organism: Homo sapiens
Category: Metabolite Pathway / Metabolic

Summary:
Cardiolipin (CL) is an important component of the inner mitochondrial membrane where it constitutes about 20% of the total lipid composition. It is essential for the optimal function of numerous enzymes that are involved in mitochondrial energy metabolism (Wikipedia). Cardiolipin biosynthesis occurs mainly in the mitochondria, but there also exists an alternative synthesis route for CDP-diacylglycerol that takes place in the endoplasmic reticulum. This second route may supplement this pathway. All membrane-localized enzymes are coloured dark green in the image. First, dihydroxyacetone phosphate (or glycerone phosphate) from glycolysis is used by the cytosolic enzyme glycerol-3-phosphate dehydrogenase [NAD(+)] to synthesize sn-glycerol 3-phosphate. Second, the mitochondrial outer membrane enzyme glycerol-3-phosphate acyltransferase esterifies an acyl-group to the sn-1 position of sn-glycerol 3-phosphate to form 1-acyl-sn-glycerol 3-phosphate (lysophosphatidic acid or LPA). Third, the enzyme 1-acyl-sn-glycerol-3-phosphate acyltransferase converts LPA into phosphatidic acid (PA or 1,2-diacyl-sn-glycerol 3-phosphate) by esterifying an acyl-group to the sn-2 position of the glycerol backbone. PA is then transferred to the inner mitochondrial membrane to continue cardiolipin synthesis. Fourth, magnesium-dependent phosphatidate cytidylyltransferase catalyzes the conversion of PA into CDP-diacylglycerol. Fifth, CDP-diacylglycerol--glycerol-3-phosphate 3-phosphatidyltransferase synthesizes phosphatidylglycerophosphate (PGP). Sixth, phosphatidylglycerophosphatase and protein-tyrosine phosphatase dephosphorylates PGP to form phosphatidylglycerol (PG). Last, cardiolipin synthase catalyzes the synthesis of cardiolipin by transferring a phosphatidyl group from a second CDP-diacylglycerol to PG. It requires a divalent metal cation cofactor.

Reactions among these elements:
1. Dihydroxyacetone phosphate + NADH => Glycerol 3-phosphate + NAD; enzyme: Glycerol-3-phosphate dehydrogenase [NAD(+)], cytoplasmic (GPD1)
2. Clupanodonoyl-CoA + Glycerol 3-phosphate => Coenzyme A + LysoPA(22:5(7Z,10Z,13Z,16Z,19Z)/0:0); enzyme: Glycerol-3-phosphate acyltransferase (GPAM)
3. LysoPA(22:5(7Z,10Z,13Z,16Z,19Z)/0:0) + Oleoyl-CoA => PA(22:5(7Z,10Z,13Z,16Z,19Z)/18:1(9Z)) + Coenzyme A; enzyme: 1-Acyl-sn-glycerol-3-phosphate acyltransferase epsilon (AGPAT5)
4. Cytidine triphosphate + PA(22:5(7Z,10Z,13Z,16Z,19Z)/18:1(9Z)) => Pyrophosphate + CDP-DG(22:5(7Z,10Z,13Z,16Z,19Z)/18:1(9Z)); enzyme: Phosphatidate cytidylyltransferase 2 (CDS2)
5. CDP-DG(22:5(7Z,10Z,13Z,16Z,19Z)/18:1(9Z)) + Glycerol 3-phosphate => PGP(22:5(7Z,10Z,13Z,16Z,19Z)/18:1(9Z)) + Cytidine monophosphate; enzyme: CDP-diacylglycerol--glycerol-3-phosphate 3-phosphatidyltransferase, mitochondrial (PGS1)

Proteins:
Glycerol-3-phosphate dehydrogenase [NAD(+)], cytoplasmic (GPD1, P21695); 1-Acyl-sn-glycerol-3-phosphate acyltransferase epsilon (AGPAT5, Q9NUQ2); Phosphatidate cytidylyltransferase 2 (CDS2, O95674); CDP-diacylglycerol--glycerol-3-phosphate 3-phosphatidyltransferase, mitochondrial (PGS1, Q32NB8); Phosphatidylglycerophosphatase and protein-tyrosine phosphatase 1 (PTPMT1, Q8WUK0); Cardiolipin synthase (CRLS1, Q9UJA2); Glycerol-3-phosphate acyltransferase

Genes in the diagram:
GPAM

Metabolites:
CDP-DG(14:0/16:1(9Z)); CDP-DG(22:5(7Z,10Z,13Z,16Z,19Z)/18:1(9Z)); Clupanodonoyl-CoA; Coenzyme A; Cytidine monophosphate; Cytidine triphosphate; Dihydroxyacetone phosphate; Glycerol 3-phosphate; Hydrogen Ion; LysoPA(22:5(7Z,10Z,13Z,16Z,19Z)/0:0); NAD; NADH; Oleoyl-CoA; PA(22:5(7Z,10Z,13Z,16Z,19Z)/18:1(9Z)); PG(16:0/16:0); PGP(22:5(7Z,10Z,13Z,16Z,19Z)/18:1(9Z)); Phosphate; Pyrophosphate; Water

References:
PMID 16678169, PMID 21173190, PMID 22409430, PMID 16460752, PMID 24549054, PMID 7772607, PMID 14702039, PMID 17974005